Carbon fixation in photosynthetic organisms in Cereibacter sphaeroides
Subsystem of Rhodobacter_sphaeroides_metabolic_model_iRsp1095 (DanniD3/REI601M_lokaverkefni), a genome-scale metabolic model of Cereibacter sphaeroides. It holds 5 reactions and 9 genes.

- ATP + D-Ribulose5-phosphate ⇌ ADP + D-Ribulose1,5-bisphosphate + H in the cytosol. phosphoribulokinase, encoded by RSP_1284 or RSP_3267.
- D-Ribulose1,5-bisphosphate + CO2 + H2O → 2 3-Phospho-D-glycerate + 2 H in the cytosol. ribulose bisophosphate carboxylase, encoded by (RSP_1282 and RSP_1281) or RSP_3271.
- D-Ribulose1,5-bisphosphate + Oxygen → 3-Phospho-D-glycerate + 2-Phosphoglycolate + 2 H in the cytosol. ribulose bisophosphate carboxylase, encoded by (RSP_1282 and RSP_1281) or RSP_3271.
- 2-Phosphoglycolate + H2O → Glycolate + Orthophosphate in the cytosol. phosphoglycolate phosphatase, encoded by RSP_1278 or RSP_0412 or RSP_2504.
- Sedoheptulose1,7-bisphosphate + H2O → Sedoheptulose7-phosphate + Orthophosphate in the cytosol. RXN0113, encoded by ?.

Genes: RSP_1282, RSP_1281, RSP_3271, RSP_1284, RSP_3267, RSP_1278, RSP_0412, RSP_2504, ?